Cardiolipin Biosynthesis CL(16:0/16:1(11Z)/18:1(9Z)/22:1(11Z)) (SMP0011655, PW012513)

Organism: Saccharomyces cerevisiae
Category: Metabolic

Reactions:
1. Hydrogen Ion + Glycerone phosphate + NADPH => NADP + Glycerol 3-phosphate
2. (2E)-Hexadecenoyl-CoA + Glycerol 3-phosphate => Coenzyme A + 1-palmitoylglycerol 3-phosphate; catalysed by Glycerol-3-phosphate O-acyltransferase (GPT2, SCT1)
3. Palmityl-CoA + 1-palmitoylglycerol 3-phosphate => Coenzyme A + PA(16:0/16:1(11Z)); catalysed by oleoyl-CoA: lysophosphatidate acyltransferase (LOA1, ALE1, TGL4, SLC1, TGL5)
4. Transport: PA(16:0/16:1(11Z)) [Mitochondrial Outer Membrane] => PA(16:0/16:1(11Z)) [Inner Membrane]; transporter: Ups1/Mdm35p heterodimer (UPS1, MDM35)
5. Transport: PA(16:0/16:1(11Z)) [Endoplasmic Reticulum] => PA(16:0/16:1(11Z)) [Mitochondrial Outer Membrane]; transporter: ERMES COMPLEX (MMM1, MDM12, MDM10, MDM34)
6. Cytidine triphosphate + PA(16:0/16:1(11Z)) + Hydrogen Ion => CDP-DG(16:0/16:1(11Z)) + Pyrophosphate; catalysed by Phosphatidate cytidylyltransferase (CDS1, TAM41); EC 2.7.7.41
7. CDP-DG(16:0/16:1(11Z)) + Glycerol 3-phosphate => Cytidine monophosphate + Hydrogen Ion + PGP(16:0/16:1(11Z)); catalysed by CDP-diacylglycerol--glycerol-3-phosphate 3-phosphatidyltransferase (PGS1); EC 2.7.8.5
8. Water + PGP(16:0/16:1(11Z)) => PG(16:0/16:1(11Z)) + Phosphate; catalysed by Phosphatidylglycerophosphatase GEP4, mitochondrial (GEP4); EC 3.1.3.27
9. PG(16:0/16:1(11Z)) + CDP-DG(16:0/16:0) => Cytidine monophosphate + Hydrogen Ion + CL(16:0/16:1(11Z)/18:1(9Z)/22:1(11Z)); catalysed by Cardiolipin synthase (CMP-forming) (CRD1); EC 2.7.8.41
10. CL(16:0/16:1(11Z)/18:1(9Z)/22:1(11Z)) => CL(16:0/16:1(11Z)/18:1(9Z)/22:1(11Z)) (the change is not specified)
11. CL(16:0/16:1(11Z)/18:1(9Z)/22:1(11Z)) => 1-MLCL(0:0/16:0/16:0/16:0); catalysed by lipase Cldp1 (CENPK1137D_3078)
12. 1-MLCL(0:0/16:0/16:0/16:0) => 2-MLCL(16:0/16:0/16:0/0:0)
13. 2-MLCL(16:0/16:0/16:0/0:0) => 2-MLCL(16:0/16:0/16:0/0:0) (the change is not specified)
14. 2-MLCL(16:0/16:0/16:0/0:0) => CL(16:0/16:1(11Z)/18:1(9Z)/22:1(11Z)); catalysed by transacylase Taz1p (CENPK1137D_1833)

Proteins:
Glycerol-3-phosphate O-acyltransferase 2 (GPT2, P36148); Glycerol-3-phosphate O-acyltransferase 1 (SCT1, P32784); acyl-CoA:lyso-phospholipid acyltransferase (ALE1, Q08548); Probable 1-acyl-sn-glycerol-3-phosphate acyltransferase (SLC1, P33333); Lipase 4 (TGL4, P36165); Lysophosphatidic acid:oleoyl-CoA acyltransferase 1 (LOA1, Q06508); Lipase 5 (TGL5, Q12043); CDP-diacylglycerol--glycerol-3-phosphate 3-phosphatidyltransferase (PGS1, P25578); Phosphatidate cytidylyltransferase, mitochondrial (TAM41, P53230); Phosphatidylglycerophosphatase GEP4, mitochondrial (GEP4, P38812); Protein UPS1, mitochondrial (UPS1, Q05776); Mitochondrial distribution and morphology protein 34 (MDM34, P53083); Phosphatidate cytidylyltransferase (CDS1, P38221); Mitochondrial distribution and morphology protein 35 (MDM35, O60200); Maintenance of mitochondrial morphology protein 1 (MMM1, P41800); Mitochondrial distribution and morphology protein 10 (MDM10, P18409); Mitochondrial distribution and morphology protein 12 (MDM12, Q92328); Cardiolipin synthase (CMP-forming) (CRD1, Q07560); lipase Cldp1 (CENPK1137D_3078, N1P9W4); transacylase Taz1p (CENPK1137D_1833, N1NWI7)

Metabolites:
(2E)-Hexadecenoyl-CoA; 1-MLCL(0:0/16:0/16:0/16:0); 1-palmitoylglycerol 3-phosphate; 2-MLCL(16:0/16:0/16:0/0:0); CDP-DG(16:0/16:0); CDP-DG(16:0/16:1(11Z)); CL(16:0/16:1(11Z)/18:1(9Z)/22:1(11Z)); Coenzyme A; Cytidine monophosphate; Cytidine triphosphate; Glycerol 3-phosphate; Glycerone phosphate; Hydrogen Ion; NADP; NADPH; PA(16:0/16:1(11Z)); PG(16:0/16:1(11Z)); PGP(16:0/16:1(11Z)); Palmityl-CoA; Phosphate; Pyrophosphate; Water

Description:
The biosynthesis of cardiolipin (CL) begins in the endoplasmic reticulum. Glycerone phosphate interacts with an NADPH resulting in the release of NADP and glycerol 3-phosphate. Glycerol 3-phosphate reacts with glycerol-3-phosphate O-acyltransferase resulting in the release of 1-acyl-sn-glycerol 3-phosphate (lysophosphatidic acid or LysoPA). The resulting compound reacts with an acyl-CoA via lysophosphatidate acyltransferase, resulting in the release of a phosphatidic acid (PA or 1,2-diacyl-sn-glycerol 3-phosphate). Phosphatidic acid is transported to the mitochondrial outer membrane. Once in, it gets transported into the mitochondrial inner membrane. The phosphatidic acid reacts with cytidine triphosphate through a phosphatidate cytidyltransferase resulting in the release of a CDP-diacylglycerol (CDP-DG). The resulting compound reacts with a glycerol 3-phosphate through a CDP-diacylglycerol-glycerol-3-phosphate 3-phosphatidyltransferase resulting in the release of cytidine monophosphate and phosphatidylglycerophosphate (PGP). PGP reacts with phosphatidylglycerophosphatase GEP4 resulting in the release of phosphatidylglycerol (PG). PG reacts with a CDP-DG through a cardiolipin synthase resulting in the release of CL and cytidine monophosphate. Cardiolipin remodelling begins with the removal of an acyl chain to form 1-monolysocardiolipin (1-MLCL) via the lipase Cld1p. This is followed by the enzyme Taz1p transferring an acyl chain from a phospholipid (e.g. phosphatidylcholine) to reform cardiolipin.

References:
PMID 24184646